Glycerolipid metabolism in Arcobacter nitrofigilis DSM 7299
Subsystem of KBase model GCF_000092245.1, a genome-scale metabolic model of Arcobacter nitrofigilis DSM 7299. It holds 3 reactions and 4 genes.
The model file names no subsystems; reactions are grouped by the subsystem or pathway that their identifiers have in BiGG, VMH, KEGG or MetaCyc, so a group may be only a fragment of its pathway.

reaction | equation | compartment | EC | gene rule | PMID
rxn00615_c0: ATP:glycerol 3-phosphotransferase | ATP + Glycerol <-> ADP + H+ + Glycerol-3-phosphate | cytosol | 2.7.1.30 | ARNIT_RS04415 | -
rxn00763_c0: Glycerol:NAD+ oxidoreductase | NAD + Glycerol <-> NADH + H+ + D-Glyceraldehyde | cytosol | 1.1.1.-, 1.1.1.1, 1.1.1.21 | ARNIT_RS14790 and ARNIT_RS06085 | -
rxn01286_c0: D-Glyceraldehyde:NAD+ oxidoreductase | H2O + NAD + D-Glyceraldehyde -> NADH + 2 H+ + Glycerate | cytosol | 1.2.1.3 | ARNIT_RS13950 | -

Genes: ARNIT_RS04415, ARNIT_RS14790, ARNIT_RS06085, ARNIT_RS13950